Lactobacillus reuteri strain 107e (Tjmoutinho/Lactobacillus): Transport
Organism: Limosilactobacillus reuteri
90 reactions and 60 genes.
The model file names no subsystems; reactions are grouped by the subsystem or pathway that their identifiers have in BiGG, VMH, KEGG or MetaCyc, so a group may be only a fragment of its pathway.

1. Urea transport via facilitate diffusion (rxn05667_c)
   Urea [extracellular] <-> Urea [cytosol]
   Genes: 1598_._336_._peg_._743

2. hydrogenase (ubiquinone-8: 2 protons) (rxn10118_c), EC 1.18.99.1
   2 H+ [cytosol] + H2 [cytosol] + Ubiquinone-8 [cytosol] -> 2 H+ [extracellular] + Ubiquinol-8 [cytosol]
   Genes: 1598_._336_._peg_._1504

3. L-methionine R-oxide transport via ABC system (rxn05614_c)
   H2O [cytosol] + ATP [cytosol] + L-methionine R-oxide [extracellular] -> ADP [cytosol] + Phosphate [cytosol] + H+ [cytosol] + L-methionine R-oxide [cytosol]
   Genes: (1598_._336_._peg_._228 or 1598_._336_._peg_._2283 or 1598_._336_._peg_._729) and 1598_._336_._peg_._230

4. Lead (Pb+2) ABC transporter (rxn10344_c)
   H2O [cytosol] + ATP [cytosol] + Pb [cytosol] -> ADP [cytosol] + Phosphate [cytosol] + H+ [cytosol] + Pb [extracellular]
   Genes: 1598_._336_._peg_._1291 or 1598_._336_._peg_._243 or 1598_._336_._peg_._774

5. glycine transport in/out via proton symport (rxn05582_c), EC 2.A.3.1.-
   Glycine [extracellular] + H+ [extracellular] <-> Glycine [cytosol] + H+ [cytosol]
   Genes: 1598_._336_._peg_._626 or 1598_._336_._peg_._878

6. salicin transport via PEP:Pyr PTS (rxn05647_c)
   Phosphoenolpyruvate [cytosol] + Salicin [extracellular] <-> Pyruvate [cytosol] + Salicin-6P [cytosol]
   Genes: 1598_._336_._peg_._1387 or 1598_._336_._peg_._811

7. D-glucosamine transport via PEP:Pyr PTS (rxn05569_c)
   Phosphoenolpyruvate [cytosol] + GLUM [extracellular] <-> Pyruvate [cytosol] + D-Glucosamine phosphate [cytosol]
   Genes: 1598_._336_._peg_._1387 or 1598_._336_._peg_._811

8. D-fructose transport via PEP:Pyr PTS (rxn05560_c)
   Phosphoenolpyruvate [cytosol] + D-Fructose [extracellular] <-> Pyruvate [cytosol] + D-fructose-1-phosphate [cytosol]
   Genes: 1598_._336_._peg_._1387 or 1598_._336_._peg_._811

9. mannitol transport via PEP:Pyr PTS (rxn05617_c)
   Phosphoenolpyruvate [cytosol] + D-Mannitol [extracellular] <-> Pyruvate [cytosol] + D-mannitol-1-phosphate [cytosol]
   Genes: 1598_._336_._peg_._1387 or 1598_._336_._peg_._811

10. maltose transport via PEP:Pyr PTS (rxn05607_c)
   Phosphoenolpyruvate [cytosol] + Maltose [extracellular] <-> Pyruvate [cytosol] + maltose-6-phosphate [cytosol]
   Genes: 1598_._336_._peg_._1387 or 1598_._336_._peg_._811

11. sucrose transport via PEP:Pyr PTS (rxn05655_c)
   Phosphoenolpyruvate [cytosol] + Sucrose [extracellular] <-> Pyruvate [cytosol] + 6-Phosphosucrose [cytosol]
   Genes: 1598_._336_._peg_._1387 or 1598_._336_._peg_._811

12. Galactitol transport via PEP:Pyr PTS (rxn05567_c)
   Phosphoenolpyruvate [cytosol] + Dulcose [extracellular] <-> Pyruvate [cytosol] + Galactitol 1-phosphate [cytosol]
   Genes: (1598_._336_._peg_._1387 or 1598_._336_._peg_._811) and 1598_._336_._peg_._1216

13. N-Acetyl-D-glucosamine transport via PEP:Pyr PTS (rxn05485_c)
   Phosphoenolpyruvate [cytosol] + N-Acetyl-D-glucosamine [extracellular] <-> Pyruvate [cytosol] + N-Acetyl-D-glucosamine 6-phosphate [cytosol]
   Genes: 1598_._336_._peg_._1387 or 1598_._336_._peg_._811

14. arbutin transport via PEP:Pyr PTS (rxn05501_c)
   Phosphoenolpyruvate [cytosol] + Ursin [extracellular] <-> Pyruvate [cytosol] + Arbutin-6P [cytosol]
   Genes: 1598_._336_._peg_._1387 or 1598_._336_._peg_._811

15. D-sorbitol transport via PEP:Pyr PTS (rxn10184_c)
   Phosphoenolpyruvate [cytosol] + Sorbitol [extracellular] <-> Pyruvate [cytosol] + Sorbitol 6-phosphate [cytosol]
   Genes: 1598_._336_._peg_._1387 or 1598_._336_._peg_._811

16. D-mannose transport via PEP:Pyr PTS (rxn05610_c)
   Phosphoenolpyruvate [cytosol] + D-Mannose [extracellular] <-> Pyruvate [cytosol] + D-mannose-6-phosphate [cytosol]
   Genes: 1598_._336_._peg_._1387 or 1598_._336_._peg_._811

17. D-glucose transport via PEP:Pyr PTS (rxn05226_c)
   D-Glucose [extracellular] + Phosphoenolpyruvate [cytosol] <-> Pyruvate [cytosol] + D-glucose-6-phosphate [cytosol]
   Genes: 1598_._336_._peg_._1387 or 1598_._336_._peg_._811

18. trehalose transport via PEP:Pyr PTS (rxn02005_c)
   Phosphoenolpyruvate [cytosol] + TRHL [extracellular] <-> Pyruvate [cytosol] + Trehalose 6-phosphate [cytosol]
   Genes: 1598_._336_._peg_._1387 or 1598_._336_._peg_._811

19. cellobiose transport via PEP:Pyr PTS (rxn05518_c)
   Phosphoenolpyruvate [cytosol] + CELB [extracellular] <-> Pyruvate [cytosol] + cellobiose 6-phoshate [cytosol]
   Genes: 1598_._336_._peg_._554

20. Cadmium-translocating P-type ATPase (rxn05516_c), EC 3.6.3.3, 3.6.3.46, 3.A.3.-.-
   H2O [cytosol] + ATP [cytosol] + Cd2+ [cytosol] -> ADP [cytosol] + Phosphate [cytosol] + H+ [cytosol] + Cd2+ [extracellular]
   Genes: 1598_._336_._peg_._1291 or 1598_._336_._peg_._243 or 1598_._336_._peg_._774

21. H2Ot5 (rxn05319_c)
   H2O [cytosol] -> H2O [extracellular]

22. Na+/glutamate symport (rxn05298_c)
   L-Glutamate [extracellular] + Na+ [extracellular] <-> L-Glutamate [cytosol] + Na+ [cytosol]
   Genes: 1598_._336_._peg_._1177

23. 4-aminobutyrate/glutamate antiport (rxn10136_c)
   L-Glutamate [extracellular] + GABA [cytosol] <-> L-Glutamate [cytosol] + GABA [extracellular]
   Genes: 1598_._336_._peg_._1926

24. glycerol-3-phosphate transport in via proton symport (rxn05578_c)
   H+ [extracellular] + Glycerol-3-phosphate [extracellular] <-> H+ [cytosol] + Glycerol-3-phosphate [cytosol]
   Genes: 1598_._336_._peg_._1938

25. L-arabinose transport via proton symport (rxn05500_c)
   H+ [extracellular] + L-Arabinose [extracellular] <-> H+ [cytosol] + L-Arabinose [cytosol]
   Genes: 1598_._336_._peg_._1908

26. D-gluconate transport via proton symport, reversible (rxn05571_c)
   H+ [extracellular] + GLCN [extracellular] <-> H+ [cytosol] + GLCN [cytosol]
   Genes: 1598_._336_._peg_._368

27. Ammonia transport via diffusion (rxn05466_c)
   NH3 [extracellular] <-> NH3 [cytosol]
   Genes: 1598_._336_._peg_._742

28. arginine/ornithine antiporter (rxn10131_c)
   L-Arginine [extracellular] + Ornithine [cytosol] <-> L-Arginine [cytosol] + Ornithine [extracellular]
   Genes: 1598_._336_._peg_._1077 or 1598_._336_._peg_._1466 or 1598_._336_._peg_._1848 or 1598_._336_._peg_._800 or 1598_._336_._peg_._801

29. iron (II) transport via ABC system (rxn05555_c)
   H2O [cytosol] + ATP [cytosol] + Fe2+ [extracellular] -> ADP [cytosol] + Phosphate [cytosol] + H+ [cytosol] + Fe2+ [cytosol]
   Genes: 1598_._336_._peg_._81

30. NMN permease (rxn10181_c)
   Nicotinamide ribonucleotide [extracellular] <-> Nicotinamide ribonucleotide [cytosol]
   Genes: 1598_._336_._peg_._714

31. phosphate-transporting ATPase (rxn05145_c), EC 3.6.3.27, 3.A.1.7.-, 7.3.2.1
   H2O [cytosol] + ATP [cytosol] + Phosphate [extracellular] <-> ADP [cytosol] + 2 Phosphate [cytosol] + H+ [cytosol]
   Genes: 1598_._336_._peg_._757 and 1598_._336_._peg_._758 and 1598_._336_._peg_._759 and 1598_._336_._peg_._760

32. nonpolar-amino-acid-transporting ATPase (rxn05219_c), EC 3.6.3.22
   H2O [cytosol] + ATP [cytosol] + L-Methionine [extracellular] -> ADP [cytosol] + Phosphate [cytosol] + L-Methionine [cytosol] + H+ [cytosol]
   Genes: (1598_._336_._peg_._228 or 1598_._336_._peg_._2283 or 1598_._336_._peg_._729) and 1598_._336_._peg_._230

33. cytochrome oxidase bo3 (ubiquinol-8: 2.5 protons) (rxn10113_c)
   0.5 O2 [cytosol] + 2.5 H+ [cytosol] + Ubiquinol-8 [cytosol] -> H2O [cytosol] + 2.5 H+ [extracellular] + Ubiquinone-8 [cytosol]
   Genes: 1598_._336_._peg_._1504 and 1598_._336_._peg_._1505

34. zinc transport via ABC system (rxn05150_c), EC 3.A.1.15.-, 7.2.2.s
   H2O [cytosol] + ATP [cytosol] + Zn2+ [extracellular] -> ADP [cytosol] + Phosphate [cytosol] + Zn2+ [cytosol] + H+ [cytosol]
   Genes: 1598_._336_._peg_._200

35. NADH dehydrogenase (demethylmenaquinone-8 & 2.8 protons) (rxn10124_c), EC 1.6.5.3
   NADH [cytosol] + 3.8 H+ [cytosol] + 2-Demethylmenaquinone 8 [cytosol] <-> NAD [cytosol] + 2.8 H+ [extracellular] + 2-Demethylmenaquinol 8 [cytosol]
   Genes: 1598_._336_._peg_._1956

36. D-serine transport via proton symport (rxn05649_c), EC 2.A.3.1.-
   H+ [extracellular] + D-Serine [extracellular] <-> H+ [cytosol] + D-Serine [cytosol]
   Genes: 1598_._336_._peg_._626 or 1598_._336_._peg_._878

37. SERt2 (rxn05307_c), EC 2.A.42.-.-
   L-Serine [extracellular] + H+ [extracellular] <-> L-Serine [cytosol] + H+ [cytosol]
   Genes: 1598_._336_._peg_._626 or 1598_._336_._peg_._878

38. D-xylose transport in via proton symport (rxn05671_c)
   H+ [extracellular] + Xylose [extracellular] <-> H+ [cytosol] + Xylose [cytosol]
   Genes: 1598_._336_._peg_._1908 or 1598_._336_._peg_._967 or 1598_._336_._peg_._969

39. D-methionine transport via ABC system (rxn05183_c), EC 7.4.2.j
   H2O [cytosol] + ATP [cytosol] + D-Methionine [extracellular] -> ADP [cytosol] + Phosphate [cytosol] + H+ [cytosol] + D-Methionine [cytosol]
   Genes: (1598_._336_._peg_._228 or 1598_._336_._peg_._2283 or 1598_._336_._peg_._729) and 1598_._336_._peg_._230

40. Xanthine ion-coupled transport (rxn05202_c), EC 2.A.40.-.-
   H+ [extracellular] + XAN [extracellular] <-> H+ [cytosol] + XAN [cytosol]
   Genes: 1598_._336_._peg_._1846

41. NADH dehydrogenase (ubiquinone-8 & 3.5 protons) (rxn10122_c), EC 1.6.5.3
   NADH [cytosol] + 4.5 H+ [cytosol] + Ubiquinone-8 [cytosol] <-> NAD [cytosol] + 3.5 H+ [extracellular] + Ubiquinol-8 [cytosol]
   Genes: 1598_._336_._peg_._1956

42. riboflavin transport in via proton symport (rxn05645_c)
   H+ [extracellular] + Riboflavin [extracellular] <-> H+ [cytosol] + Riboflavin [cytosol]
   Genes: 1598_._336_._peg_._331

43. D-alanine transport via proton symport (rxn05494_c), EC 2.A.3.1.-
   H+ [extracellular] + D-Alanine [extracellular] <-> H+ [cytosol] + D-Alanine [cytosol]
   Genes: (1598_._336_._peg_._626 or 1598_._336_._peg_._878) or (1598_._336_._peg_._626 or 1598_._336_._peg_._878)

44. D-galactose transport in via proton symport (rxn05566_c)
   H+ [extracellular] + Galactose [extracellular] <-> H+ [cytosol] + Galactose [cytosol]
   Genes: 1598_._336_._peg_._1908 or 1598_._336_._peg_._987

45. Na+/malate symporter (rxn05207_c)
   L-Malate [extracellular] + Na+ [extracellular] <-> L-Malate [cytosol] + Na+ [cytosol]
   Genes: 1598_._336_._peg_._428

46. Maltose permease MAL31 (rxn05605_c), EC 2.A.56.-.-
   H+ [extracellular] + L-Malate [extracellular] <-> H+ [cytosol] + L-Malate [cytosol]
   Genes: 1598_._336_._peg_._428

47. L-lysine reversible transport via proton symport (rxn09674_c)
   L-Lysine [extracellular] + H+ [extracellular] <-> L-Lysine [cytosol] + H+ [cytosol]
   Genes: 1598_._336_._peg_._465

48. ATP phosphohydrolase (ferric-ion-transporting) (rxn05195_c), EC 3.6.3.30, 7.2.2.e
   H2O [cytosol] + ATP [cytosol] + fe3 [extracellular] -> ADP [cytosol] + Phosphate [cytosol] + H+ [cytosol] + fe3 [cytosol]

49. Proton sodium antiport (rxn05209_c)
   H+ [cytosol] + Na+ [extracellular] <-> H+ [extracellular] + Na+ [cytosol]
   Genes: 1598_._336_._peg_._218 or 1598_._336_._peg_._1224 or (1598_._336_._peg_._1224 and 1598_._336_._peg_._37)

50. manganese transport in via proton symport (rxn05618_c), EC 2.A.55.-.-
   Mn2+ [extracellular] + H+ [extracellular] -> Mn2+ [cytosol] + H+ [cytosol]
   Genes: 1598_._336_._peg_._1457 or 1598_._336_._peg_._2191

51. cobalt transport in/out via permease (no H+) (rxn10474_c)
   Co2+ [cytosol] <-> Co2+ [extracellular]
   Genes: 1598_._336_._peg_._1844

52. Nitrate reductase (Ubiquinol-8) (rxn10120_c), EC 1.7.99.4
   2 H+ [cytosol] + Nitrate [cytosol] + Ubiquinol-8 [cytosol] -> H2O [cytosol] + 2 H+ [extracellular] + Nitrite [cytosol] + Ubiquinone-8 [cytosol]
   Genes: 1598_._336_._peg_._1794 and 1598_._336_._peg_._1795 and 1598_._336_._peg_._1796 and 1598_._336_._peg_._1797

53. Nitrate reductase (Menaquinol-8) (rxn10121_c)
   2 H+ [cytosol] + Nitrate [cytosol] + Menaquinol 8 [cytosol] <-> H2O [cytosol] + 2 H+ [extracellular] + Nitrite [cytosol] + Menaquinone 8 [cytosol]
   Genes: 1598_._336_._peg_._1794 and 1598_._336_._peg_._1795 and 1598_._336_._peg_._1796 and 1598_._336_._peg_._1797

54. NADH dehydrogenase (menaquinone-8 & 2 protons) (rxn10123_c), EC 1.6.5.3
   NADH [cytosol] + 3 H+ [cytosol] + Menaquinone 8 [cytosol] -> NAD [cytosol] + 2 H+ [extracellular] + Menaquinol 8 [cytosol]
   Genes: 1598_._336_._peg_._1956

55. cytochrome oxidase bd (menaquinol-8: 2 protons) (rxn10806_c)
   0.5 O2 [cytosol] + 2 H+ [cytosol] + Menaquinol 8 [cytosol] -> H2O [cytosol] + 2 H+ [extracellular] + Menaquinone 8 [cytosol]
   Genes: 1598_._336_._peg_._1504 or 1598_._336_._peg_._1505

56. L-methionine S-oxide transport via ABC system (rxn05613_c)
   H2O [cytosol] + ATP [cytosol] + L-Methionine S-oxide [extracellular] -> ADP [cytosol] + Phosphate [cytosol] + H+ [cytosol] + L-Methionine S-oxide [cytosol]
   Genes: (1598_._336_._peg_._228 or 1598_._336_._peg_._2283 or 1598_._336_._peg_._729) and 1598_._336_._peg_._230

57. chlorideion transport out via diffusion (rxn10473_c)
   Cl- [cytosol] <-> Cl- [extracellular]
   Genes: 1598_._336_._peg_._1878

58. Transport of a-ketoglutarate, extracellular (rxn05493_c), EC 2.A.1.6.-
   2-Oxoglutarate [extracellular] + H+ [extracellular] <-> 2-Oxoglutarate [cytosol] + H+ [cytosol]
   Genes: 1598_._336_._peg_._428

59. Mercury (Hg+2) ABC transporter (rxn10343_c)
   H2O [cytosol] + ATP [cytosol] + Hg2+ [cytosol] -> ADP [cytosol] + Phosphate [cytosol] + H+ [cytosol] + Hg2+ [extracellular]
   Genes: 1598_._336_._peg_._1291 or 1598_._336_._peg_._243 or 1598_._336_._peg_._774

60. Hypoxanthine ion-coupled transport (rxn05201_c)
   H+ [extracellular] + HYXN [extracellular] <-> H+ [cytosol] + HYXN [cytosol]
   Genes: 1598_._336_._peg_._486

61. Biotin ABC transporter (rxn05223_c)
   H2O [cytosol] + ATP [cytosol] + BIOT [extracellular] -> ADP [cytosol] + Phosphate [cytosol] + H+ [cytosol] + BIOT [cytosol]
   Genes: 1598_._336_._peg_._1861

62. O2 transport via diffusion (rxn05468_c)
   O2 [extracellular] <-> O2 [cytosol]

63. Uracil permease (rxn05197_c), EC 2.A.40.-.-
   H+ [extracellular] + Uracil [extracellular] <-> H+ [cytosol] + Uracil [cytosol]
   Genes: 1598_._336_._peg_._814

64. ATP phosphohydrolase (polar-amino-acid-importing) (rxn05155_c), EC 3.6.3.21, 7.4.2.1
   H2O [cytosol] + ATP [cytosol] + L-Glutamine [extracellular] -> ADP [cytosol] + Phosphate [cytosol] + L-Glutamine [cytosol] + H+ [cytosol]
   Genes: 1598_._336_._peg_._454

65. Potassium uptake (rxn05206_c), EC 1.A.1.-.-
   K+ [extracellular] <-> K+ [cytosol]
   Genes: 1598_._336_._peg_._1115

66. thiamine transport via ABC system (rxn05177_c), EC 7.6.2.p
   H2O [cytosol] + ATP [cytosol] + Thiamin [extracellular] -> ADP [cytosol] + Phosphate [cytosol] + H+ [cytosol] + Thiamin [cytosol]
   Genes: 1598_._336_._peg_._1226 and 1598_._336_._peg_._1227

67. CO2 transporter via diffusion (rxn05467_c)
   CO2 [extracellular] <-> CO2 [cytosol]

68. Octadecanoate transport via proton symport (rxn10161_c)
   H+ [extracellular] + ocdca [extracellular] -> H+ [cytosol] + ocdca [cytosol]

69. sulfate transport in via proton symport (rxn05651_c), EC 2.A.53.-.-
   Sulfate [extracellular] + H+ [extracellular] -> Sulfate [cytosol] + H+ [cytosol]

70. S-Adenosyl-L-homocysteine transporter (rxn13778_c)
   S-Ribosylhomocysteine [extracellular] -> S-Ribosylhomocysteine [cytosol]

71. spermidine transport via ABC system (rxn05175_c), EC 3.6.3.31
   H2O [cytosol] + ATP [cytosol] + Spermidine [extracellular] -> ADP [cytosol] + Phosphate [cytosol] + H+ [cytosol] + Spermidine [cytosol]

72. 4-Hydroxybenzoate transport via proton symport (rxn12549_c)
   H+ [extracellular] + 4-Hydroxybenzoate [extracellular] -> H+ [cytosol] + 4-Hydroxybenzoate [cytosol]

73. Heme transport via ABC system (rxn05148_c)
   H2O [cytosol] + ATP [cytosol] + Heme [extracellular] -> ADP [cytosol] + Phosphate [cytosol] + Heme [cytosol] + H+ [cytosol]

74. folate transport via proton simport (rxn05255_c)
   H+ [extracellular] + Folate [extracellular] -> H+ [cytosol] + Folate [cytosol]

75. calcium transport in/out via proton antiporter (rxn05514_c), EC 2.A.19.-.-
   Ca2+ [extracellular] + H+ [cytosol] -> Ca2+ [cytosol] + H+ [extracellular]

76. HISt2 (rxn05299_c)
   H+ [extracellular] + L-Histidine [extracellular] -> H+ [cytosol] + L-Histidine [cytosol]

77. L-valine transport in via proton symport (rxn05669_c)
   H+ [extracellular] + L-Valine [extracellular] -> H+ [cytosol] + L-Valine [cytosol]

78. Branched chain amino acid:H+ symporter (Isoleucine) (rxn05244_c)
   H+ [extracellular] + L-Isoleucine [extracellular] -> H+ [cytosol] + L-Isoleucine [cytosol]

79. L-tryptophan transport in via proton symport (rxn05663_c), EC 2.A.3.1.-
   L-Tryptophan [extracellular] + H+ [extracellular] -> L-Tryptophan [cytosol] + H+ [cytosol]

80. CoA transporter (rxn10832_c)
   CoA [extracellular] -> CoA [cytosol]

81. Guanosine ion-coupled transport (rxn05204_c)
   H+ [extracellular] + Guanosine [extracellular] -> H+ [cytosol] + Guanosine [cytosol]

82. Gly-Phe ABC transporters (rxn12850_c), EC 3.A.1.5.-
   H2O [cytosol] + ATP [cytosol] + Gly-Phe [extracellular] -> ADP [cytosol] + Phosphate [cytosol] + H+ [cytosol] + Gly-Phe [cytosol]

83. nonpolar-amino-acid-transporting ATPase (rxn05161_c), EC 3.6.3.22
   H2O [cytosol] + ATP [cytosol] + L-Leucine [extracellular] -> ADP [cytosol] + Phosphate [cytosol] + H+ [cytosol] + L-Leucine [cytosol]

84. oligopeptide-transporting ATPase (rxn05544_c), EC 3.6.3.23, 3.A.1.5.-
   H2O [cytosol] + ATP [cytosol] + Ala-Leu [extracellular] -> ADP [cytosol] + Phosphate [cytosol] + H+ [cytosol] + Ala-Leu [cytosol]

85. Gly-Try ABC transporters (rxn12851_c), EC 3.A.1.5.-
   H2O [cytosol] + ATP [cytosol] + Gly-Tyr [extracellular] -> ADP [cytosol] + Phosphate [cytosol] + H+ [cytosol] + Gly-Tyr [cytosol]

86. chorismate transport in/out via proton symport (rxn05519_c)
   H+ [extracellular] + Chorismate [extracellular] -> H+ [cytosol] + Chorismate [cytosol]

87. Copper transport via ABC system (rxn10481_c)
   H2O [cytosol] + ATP [cytosol] + Cu2+ [extracellular] -> ADP [cytosol] + Phosphate [cytosol] + Cu2+ [cytosol] + H+ [cytosol]
   Genes: 1598_._336_._peg_._1291 or 1598_._336_._peg_._243 or 1598_._336_._peg_._774

88. Copper-transporting ATPase (rxn05528_c), EC 3.6.3.-, 3.6.3.4, 3.A.3.-.-
   H2O [cytosol] + ATP [cytosol] + Cu2+ [cytosol] -> ADP [cytosol] + Phosphate [cytosol] + Cu2+ [extracellular] + H+ [cytosol]
   Genes: 1598_._336_._peg_._1291 or 1598_._336_._peg_._243 or 1598_._336_._peg_._774

89. Mg2+-importing ATPase (rxn10571_c), EC 3.6.3.2, 7.2.2.m
   H2O [cytosol] + ATP [cytosol] + Mg [extracellular] -> ADP [cytosol] + Phosphate [cytosol] + H+ [cytosol] + Mg [cytosol]

90. magnesium transport in/out via permease (no H+) (rxn05616_c), EC 1.A.35.-.-
   Mg [cytosol] <-> Mg [extracellular]
   Genes: 1598_._336_._peg_._1844

Genes: 1598_._336_._peg_._743, 1598_._336_._peg_._1504, 1598_._336_._peg_._228, 1598_._336_._peg_._2283, 1598_._336_._peg_._729, 1598_._336_._peg_._230, 1598_._336_._peg_._1291, 1598_._336_._peg_._243, 1598_._336_._peg_._774, 1598_._336_._peg_._626, 1598_._336_._peg_._878, 1598_._336_._peg_._1387, 1598_._336_._peg_._811, 1598_._336_._peg_._1177, 1598_._336_._peg_._1938, 1598_._336_._peg_._1908, 1598_._336_._peg_._368, 1598_._336_._peg_._742, 1598_._336_._peg_._1077, 1598_._336_._peg_._1466, 1598_._336_._peg_._1848, 1598_._336_._peg_._800, 1598_._336_._peg_._801, 1598_._336_._peg_._81, 1598_._336_._peg_._714, 1598_._336_._peg_._757, 1598_._336_._peg_._758, 1598_._336_._peg_._759, 1598_._336_._peg_._760, 1598_._336_._peg_._1505, 1598_._336_._peg_._200, 1598_._336_._peg_._1956, 1598_._336_._peg_._1216, 1598_._336_._peg_._1926, 1598_._336_._peg_._967, 1598_._336_._peg_._969, 1598_._336_._peg_._1846, 1598_._336_._peg_._331, 1598_._336_._peg_._987, 1598_._336_._peg_._428, 1598_._336_._peg_._465, 1598_._336_._peg_._218, 1598_._336_._peg_._1224, 1598_._336_._peg_._37, 1598_._336_._peg_._1794, 1598_._336_._peg_._1795, 1598_._336_._peg_._1796, 1598_._336_._peg_._1797, 1598_._336_._peg_._1457, 1598_._336_._peg_._2191, 1598_._336_._peg_._1844, 1598_._336_._peg_._1878, 1598_._336_._peg_._486, 1598_._336_._peg_._1861, 1598_._336_._peg_._814, 1598_._336_._peg_._454, 1598_._336_._peg_._1115, 1598_._336_._peg_._1226, 1598_._336_._peg_._1227, 1598_._336_._peg_._554